Inositol phosphate metabolism in Francisella tularensis
Subsystem of 263.91 (emmamglass/PATHGENN), a genome-scale metabolic model of Francisella tularensis. It holds 3 reactions and 2 genes.
The model file names no subsystems; reactions are grouped by the subsystem or pathway that their identifiers have in BiGG, VMH, KEGG or MetaCyc, so a group may be only a fragment of its pathway.
Identifiers like ftu:FTT_1382 are KEGG genes, often of other species, which seem to stand in for this genome's matching genes.

1. 1D-myo-Inositol 1-phosphate phosphohydrolase (rxn30897_c), EC 3.1.3.25
   Inositol 1-phosphate + H2O -> L-Inositol + Phosphate  (cytosol)
   Genes: ftu:FTT_1382

2. 1D-myo-Inositol 4-phosphate phosphohydrolase (rxn28169_c), EC 3.1.3.25
   Inositol 4-phosphate + H2O -> Phosphate + L-Inositol  (cytosol)
   Genes: ftu:FTT_1382

3. Myo-Inositol-Hexaphosphate 3-Phosphohydrolase (rxn28543_c), EC 3.1.3.62, 3.1.3.8
   Phytate + H2O <-> Inositol 1,2,4,5,6-pentakisphosphate + Phosphate  (cytosol)
   Genes: hao:PCC7418_2684

Genes: ftu:FTT_1382, hao:PCC7418_2684